Nitrogen metabolism in an organism or community that the file does not name
Subsystem of lane121s003968_megahit (franciscozorrilla/soil_auxo), a genome-scale metabolic model of an organism or community that the file does not name. It holds 12 reactions and 5 genes.
The model file names no subsystems; reactions are grouped by the subsystem or pathway that their identifiers have in BiGG, VMH, KEGG or MetaCyc, so a group may be only a fragment of its pathway.

- Agmatine + H2O → N-Carbamoylputrescine + Ammonium in the cytosol. Agmatine deaminase (EC 3.5.3.12), encoded by k141_172_flag_0_multi_280_9733_len_876979_860. Rhea 18037, 18038; KEGG R01416; MetaNetX MNXR95529.
- N-Carbamoylputrescine + 2 H2O + H+ → Bicarbonate + Ammonium + Putrescine in the cytosol. N-carbamoylputrescine amidohydrolase, no gene assigned. MetaNetX MNXR96483.
- ATP + Bicarbonate + Urea ⇌ ADP + Allophanate + H+ + Phosphate in the cytosol. Urea carboxylase (EC 6.3.4.6), encoded by k141_186_flag_0_multi_248_6246_len_680898_65. Rhea 20896, 20897; KEGG R00774; MetaNetX MNXR105149.
- Allophanate + H2O + 3 H+ → 2 CO2 + 2 Ammonium in the cytosol. Allophanate hydrolase (EC 3.5.1.54), encoded by k141_186_flag_0_multi_248_6246_len_680898_65. Rhea 19029, 19030; KEGG R00005; MetaNetX MNXR95786.
- Allantoin + H2O → Allantoate + H+ in the cytosol. Allantoinase (EC 3.5.2.5), no gene assigned. Rhea 30819, 30820; MetaNetX MNXR95769.
- H+ + NADH + 2 Nitric oxide → H2O + Nitrous oxide + NAD+ in the cytosol. NADH:flavorubredoxin oxidoreductase (EC 1.7.1.14), encoded by k141_189_flag_1_multi_289_9910_len_386611_301. Rhea 29607, 29608; KEGG R02492; MetaNetX MNXR101954.
- H+ + Nitrous oxide + NADH → H2O + Nitrogen + NAD+ in the cytosol. Nitrous oxide reductase (nadh) (EC 1.7.99.6), encoded by k141_172_flag_0_multi_280_9733_len_876979_914. MetaNetX MNXR101796.
- Nitrate [periplasm] + Ubiquinol-8 [cytosol] → H2O [periplasm] + Nitrite [periplasm] + Ubiquinone-8 [cytosol]. Nitrate reductase (Ubiquinol-8), no gene assigned. Rhea 29123, 29124; MetaNetX MNXR101987.
- 2 H+ [periplasm] + Nitrite [periplasm] + 3 Ubiquinol-8 [cytosol] → 2 H2O [periplasm] + Ammonium [periplasm] + 3 Ubiquinone-8 [cytosol]. Nitrite Reductase (Ubiquinole-8, periplasm), no gene assigned. Rhea 29155, 29156; MetaNetX MNXR102064.
- NADH + 2 Nitric oxide + 2 O2 → H+ + NAD+ + 2 Nitrate in the cytosol. Nitric oxide dioxygenase (EC 1.14.12.17), encoded by k141_114_flag_0_multi_271_9910_len_363351_103. Rhea 19469, 19470; KEGG R05724; MetaNetX MNXR101996.
- NADPH + 2 Nitric oxide + 2 O2 → H+ + NADP+ + 2 Nitrate in the cytosol. Nitric oxide dioxygenase (EC 1.14.12.17), encoded by k141_114_flag_0_multi_271_9910_len_363351_103. Rhea 19465, 19466; KEGG R05725; MetaNetX MNXR101997.
- H2O + 2 H+ + (-)-Ureidoglycolate → CO2 + Glyoxylate + 2 Ammonium in the cytosol. Ureidoglycolate hydrolase (EC 3.5.1.116, 3.5.3.19), no gene assigned. Rhea 19809, 19810; KEGG R00469; MetaNetX MNXR105091.